A KEGG organism pathway
Organism: Chlamydia trachomatis L2c (Prokaryotes > Bacteria > Chlamydiota > Chlamydia)
Derived from the reference map by orthology, which does not show that the pathway is active here.

[Reaction sequence 1 (genes listed for only part of it)]
1) UDP-N-acetyl-alpha-D-glucosamine => UDP-3-O-(3-hydroxytetradecanoyl)-N-acetylglucosamine. (3R)-3-Hydroxytetradecanoyl-[acyl-carrier protein] + UDP-N-acetyl-alpha-D-glucosamine <=> Acyl-carrier protein + UDP-3-O-(3-hydroxytetradecanoyl)-N-acetylglucosamine (R04567, EC 2.3.1.129). Catalysed by UDP-N-acetylglucosamine acyltransferase: lpxA (CTL2C_133).
2) UDP-3-O-(3-hydroxytetradecanoyl)-N-acetylglucosamine => UDP-3-O-(3-hydroxytetradecanoyl)-D-glucosamine. UDP-3-O-(3-hydroxytetradecanoyl)-N-acetylglucosamine + H2O <=> UDP-3-O-(3-hydroxytetradecanoyl)-D-glucosamine + Acetate (R04587, EC 3.5.1.108). Catalysed by UDP-3-O-[3-hydroxymyristoyl] N-acetylglucosamine deacetylase: lpxC (CTL2C_188).
3) UDP-3-O-(3-hydroxytetradecanoyl)-D-glucosamine => UDP-2,3-bis(3-hydroxytetradecanoyl)glucosamine. UDP-3-O-(3-hydroxytetradecanoyl)-D-glucosamine + (3R)-3-Hydroxytetradecanoyl-[acyl-carrier protein] <=> UDP-2,3-bis(3-hydroxytetradecanoyl)glucosamine + Acyl-carrier protein (R04550, EC 2.3.1.191). Catalysed by UDP-3-O-[3-hydroxymyristoyl] glucosamine N-acyltransferase: lpxD (CTL2C_395).
4) UDP-2,3-bis(3-hydroxytetradecanoyl)glucosamine => Lipid X. Reaction R04549. No gene is listed for this step.
5) UDP-2,3-bis(3-hydroxytetradecanoyl)glucosamine + Lipid X => Lipid A disaccharide. UDP-2,3-bis(3-hydroxytetradecanoyl)glucosamine + Lipid X <=> UDP + Lipid A disaccharide (R04606, EC 2.4.1.182). Catalysed by lipid-A-disaccharide synthase: lpxB (CTL2C_571).
6) Lipid A disaccharide => 2,3,2'3'-Tetrakis(3-hydroxytetradecanoyl)-D-glucosaminyl-1,6-beta-D-glucosamine 1,4'-bisphosphate. ATP + Lipid A disaccharide <=> ADP + 2,3,2'3'-Tetrakis(3-hydroxytetradecanoyl)-D-glucosaminyl-1,6-beta-D-glucosamine 1,4'-bisphosphate (R04657, EC 2.7.1.130). Catalysed by tetraacyldisaccharide 4'-kinase: lpxK (CTL2C_360).
7) 2,3,2'3'-Tetrakis(3-hydroxytetradecanoyl)-D-glucosaminyl-1,6-beta-D-glucosamine 1,4'-bisphosphate => 3-Deoxy-D-manno-octulosonyl-lipid IV(A). 2,3,2'3'-Tetrakis(3-hydroxytetradecanoyl)-D-glucosaminyl-1,6-beta-D-glucosamine 1,4'-bisphosphate + CMP-3-deoxy-D-manno-octulosonate <=> 3-Deoxy-D-manno-octulosonyl-lipid IV(A) + CMP (R04658, EC 2.4.99.12). Catalysed by 3-deoxy-D-manno-octulosonic-acid transferase: CTL2C_424.
8) 3-Deoxy-D-manno-octulosonyl-lipid IV(A) => KDO2-lipid IVA. 3-Deoxy-D-manno-octulosonyl-lipid IV(A) + CMP-3-deoxy-D-manno-octulosonate <=> KDO2-lipid IVA + CMP (R05074, EC 2.4.99.13). Catalysed by 3-deoxy-D-manno-octulosonic-acid transferase: CTL2C_424.
9) KDO2-lipid IVA => Lauroyl-KDO2-lipid IV(A). Dodecanoyl-[acyl-carrier protein] + KDO2-lipid IVA <=> Lauroyl-KDO2-lipid IV(A) + Acyl-carrier protein (R05146, EC 2.3.1.241). Catalysed by Kdo2-lipid IVA lauroyltransferase/acyltransferase: CTL2C_808.
10) Lauroyl-KDO2-lipid IV(A) => KDO2-lipid A. Reaction R05075. No gene is listed for this step.

[Further reactions]
  Octadecanoyl-[acyl-carrier protein] + H. pylori KDO2-lipid IVA <=> Stearoyl-KDO2-lipid IVA + Acyl-carrier protein (R12193, EC 2.3.1.-). Catalysed by Kdo2-lipid IVA lauroyltransferase/acyltransferase: CTL2C_808.
  3-Deoxy-D-manno-octulosonyl-lipid IV(A) + CMP-3-deoxy-D-manno-octulosonate <=> Di[3-deoxy-D-manno-octulosonyl]-lipid IV(A) + CMP (R06285, EC 2.4.99.13). Catalysed by 3-deoxy-D-manno-octulosonic-acid transferase: CTL2C_424.

The pathway described above: Lipopolysaccharide biosynthesis - Chlamydia trachomatis L2c
KEGG pathway cto00540
Class: Metabolism > Glycan biosynthesis and metabolism
